# Oxidative phosphorylation - Streptococcus gallolyticus subsp. gallolyticus ATCC 43143
KEGG pathway sgt00190
Organism: Streptococcus gallolyticus subsp. gallolyticus ATCC 43143 (Prokaryotes > Bacteria > Bacilli > Streptococcus)
The steps and any description are KEGG's general ones. This genome's genes are matched to them by orthology.
Class: Metabolism > Energy metabolism

[Reactions]
- Ubiquinone + NADH + H+ => Ubiquinol + NAD+. Ubiquinone + NADH + H+ + 4 H+ <=> Ubiquinol + NAD+ + 4 H+ (R11945, EC 7.1.1.2). Catalysed by NADH-quinone oxidoreductase subunit J: SGGB_0263.

[Other genes on the map]
- atpA (SGGB_0776): F-type H+-transporting ATPase subunit alpha [K02111; EC 7.1.2.2, 7.2.2.1]
- atpD (SGGB_0778): F-type H+-transporting ATPase subunit beta [K02112; EC 7.1.2.2, 7.2.2.1]
- atpG (SGGB_0777): F-type H+-transporting ATPase subunit gamma [K02115]
- atpH (SGGB_0775): F-type H+-transporting ATPase subunit delta [K02113]
- atpC (SGGB_0779): F-type H+-transporting ATPase subunit epsilon [K02114]
- atpB (SGGB_0773): F-type H+-transporting ATPase subunit a [K02108]
- atpF (SGGB_0774): F-type H+-transporting ATPase subunit b [K02109]
- atpE (SGGB_0772): F-type H+-transporting ATPase subunit c [K02110]
- ntpA (SGGB_2044): V-type H+-transporting ATPase subunit [K02117; EC 7.1.2.2, 7.2.2.1]
- ntpB (SGGB_2043): V-type H+-transporting ATPase subunit [K02118]
- ntpC (SGGB_2046): V-type H+-transporting ATPase subunit [K02119]

[Modules complete in this genome]
- F-type ATPase, prokaryotes and chloroplasts (M00157)
- V/A-type ATPase, prokaryotes (M00159)
